Pathway: Integrated stress response (ISR) signaling pathway - Bacillus pumilus MTCC B6033
KEGG pathway bpum04156
Organism: Bacillus pumilus MTCC B6033 (Prokaryotes > Bacteria > Bacilli > Bacillus)
Projected from a reference pathway through KEGG orthologs, so not all of it need apply to this organism.
Only part of this genome's gene assignments is listed here.
Class: Cellular Processes > Cell growth and death

## Genes
* dnaK (BW16_12330): molecular chaperone DnaK [K04043]
* groEL (BW16_03100): molecular chaperone GroEL [K04077; EC 5.6.1.7]
